AGORA2 Escherichia coli MP021017 10: genome-scale metabolic model of Escherichia coli MP021017 10 (version 2.01)
AGORA2 reconstructs the metabolism of human-associated microbes: drafts from KBase/ModelSEED refined with the DEMETER pipeline (Heinken et al. 2023, PMID 36658342).

The model has 3598 reactions, 3119 metabolites and 1389 genes. Metabolites by compartment: cytosol 1997, extracellular space 561, periplasm 561.

Subsystems (reactions, genes):
- Transport, periplasmatic: 1152, 0
- Exchange/demand reaction: 579, 114
- Glycerophospholipid metabolism: 208, 67
- Drug metabolism: 185, 4
- Fatty acid synthesis: 133, 15
- Nucleotide interconversion: 86, 75
- Arginine and proline metabolism: 44, 67
- Cell wall biosynthesis: 39, 38
- Reactions with no subsystem: 39, 18
- Glycolysis/gluconeogenesis: 38, 65
- Xenobiotics metabolism: 35, 38
- Phenylalanine metabolism: 34, 41
- Valine, leucine, and isoleucine metabolism: 32, 37
- Pyruvate metabolism: 32, 63
- Pentose phosphate pathway: 31, 41
- Pentose and glucuronate interconversions: 30, 51
- Lipopolysaccharide biosynthesis: 30, 29
- Methionine and cysteine metabolism: 29, 38
- Folate metabolism: 29, 32
- Ubiquinone and other terpenoid-quinone biosynthesis: 28, 17
- Fructose and mannose metabolism: 28, 57
- Starch and sucrose metabolism: 27, 30
- Citric acid cycle: 26, 41
- Flavonoid, isoflavonoid, and polyphenol metabolism: 23, 21
- Pyrimidine synthesis: 23, 21
- Glycine, serine, alanine, and threonine metabolism: 22, 40
- Fatty acid oxidation: 21, 21
- Vitamin B12 metabolism: 21, 14
- Lysine metabolism: 20, 24
- NAD metabolism: 20, 27
- Terpenoid backbone biosynthesis: 20, 17
- Biotin metabolism: 19, 12
- Glyoxylate and dicarboxylate metabolism: 18, 38
- Tyrosine metabolism: 18, 30
- Tryptophan metabolism: 18, 28
- Aminosugar metabolism: 18, 32
- Peptide metabolism: 18, 9
- Propanoate metabolism: 17, 33
- Purine catabolism: 17, 23
- Pyrimidine catabolism: 16, 18
- Vitamin B2 metabolism: 16, 20
- Histidine metabolism: 16, 18
- Vitamin B6 metabolism: 15, 21
- Thiamine metabolism: 15, 22
- Miscellaneous: 14, 27
- CoA synthesis: 13, 11
- Glutamate metabolism: 13, 24
- Sulfur metabolism: 13, 19
- Purine synthesis: 13, 14
- Sphingolipid metabolism: 13, 8
- Alanine and aspartate metabolism: 12, 19
- Glutathione metabolism: 11, 23
- Galactose metabolism: 11, 18
- Butanoate metabolism: 10, 11
- Urea cycle: 9, 22
- Heme synthesis: 9, 10
- Inositol phosphate metabolism: 9, 8
- Plant polysaccharide degradation: 8, 9
- Beta-alanine metabolism: 8, 18
- Ascorbate and aldarate metabolism: 7, 14
- N-glycan degradation: 7, 6
- Nitrogen metabolism: 7, 6
- Aminobenzoate degradation: 6, 7
- Bile acid metabolism: 6, 2
- Nucleotide sugar metabolism: 6, 17
- Others: 6, 8
- Vitamin A metabolism: 6, 11
- Methane metabolism: 5, 7
- O-glycan degradation: 5, 2
- Unassigned: 5, 8
- Nucleotide salvage pathway: 4, 6
- Phenylpropanoid biosynthesis: 4, 2
- Cholesterol metabolism: 4, 3
- Squalene and cholesterol synthesis: 4, 8
- Geraniol degradation: 4, 9
- Fluorobenzoate degradation: 3, 1
- Benzoate degradation: 3, 2
- Tetrahydrobiopterin metabolism: 3, 2
- Primary amine metabolism: 3, 4
- Fatty acid biosynthesis: 3, 2
- ROS detoxification: 3, 9
- Zeatin biosynthesis: 2, 2
- Toluene degradation: 2, 3
- Atrazine degradation: 2, 2
- Steroid metabolism: 2, 4
- Biosynthesis of siderophore group nonribosomal peptides: 2, 3
- Diterpenoid biosynthesis: 2, 1
- tRNA Charging: 2, 3
- Bile acid synthesis: 2, 9
- Taurine and hypotaurine metabolism: 2, 8
- Histone phosphorylation: 2, 5
- Limonene and pinene degradation: 2, 3
- Naphthalene degradation: 2, 4
- CoA catabolism: 2, 3
- Selenoamino acid metabolism: 2, 4
- Carbon fixation pathways in prokaryotes: 1, 4
- Glycine, serine and threonine metabolism: 1, 1
- Ether lipid metabolism: 1, 1
- Transport, extracellular: 1, 0
- C5-branched dibasic acid metabolism: 1, 2
- Nicotine degradation: 1, 1
- Heparan sulfate degradation: 1, 1
- Glycosphingolipid metabolism: 1, 1
- Arachidonic acid metabolism: 1, 2
- D-Arginine and D-ornithine metabolism: 1, 2
- Cyanoamino acid metabolism: 1, 4
- Oxidative phosphorylation: 1, 2
- Lipoate metabolism: 1, 2
- Carbon fixation in photosynthetic organisms: 1, 1
- Isoquinoline alkaloid biosynthesis: 1, 1